Cardiolipin Biosynthesis CL(16:0/20:0/20:5(5Z,8Z,11Z,14Z,17Z)/20:5(5Z,8Z,11Z,14Z,17Z)) (SMP0083882, PW084900)

Organism: Caenorhabditis elegans
Category: Metabolite Pathway / Metabolic

Summary
Cardiolipin (CL) is an important component of the inner mitochondrial membrane where it constitutes about 20% of the total lipid composition. It is essential for the optimal function of numerous enzymes that are involved in mitochondrial energy metabolism (Wikipedia). Cardiolipin biosynthesis occurs mainly in the mitochondria, but there also exists an alternative synthesis route for CDP-diacylglycerol that takes place in the endoplasmic reticulum. This second route may supplement this pathway. All membrane-localized enzymes are coloured dark green in the image. First, dihydroxyacetone phosphate (or glycerone phosphate) from glycolysis is used by the cytosolic enzyme glycerol-3-phosphate dehydrogenase [NAD(+)] to synthesize sn-glycerol 3-phosphate. Second, the mitochondrial outer membrane enzyme glycerol-3-phosphate acyltransferase esterifies an acyl-group to the sn-1 position of sn-glycerol 3-phosphate to form 1-acyl-sn-glycerol 3-phosphate (lysophosphatidic acid or LPA). Third, the enzyme 1-acyl-sn-glycerol-3-phosphate acyltransferase converts LPA into phosphatidic acid (PA or 1,2-diacyl-sn-glycerol 3-phosphate) by esterifying an acyl-group to the sn-2 position of the glycerol backbone. PA is then transferred to the inner mitochondrial membrane to continue cardiolipin synthesis. Fourth, magnesium-dependent phosphatidate cytidylyltransferase catalyzes the conversion of PA into CDP-diacylglycerol. Fifth, CDP-diacylglycerol--glycerol-3-phosphate 3-phosphatidyltransferase synthesizes phosphatidylglycerophosphate (PGP). Sixth, phosphatidylglycerophosphatase and protein-tyrosine phosphatase dephosphorylates PGP to form phosphatidylglycerol (PG). Last, cardiolipin synthase catalyzes the synthesis of cardiolipin by transferring a phosphatidyl group from a second CDP-diacylglycerol to PG.

Proteins
Probable glycerol-3-phosphate dehydrogenase 2 (gpdh-2, P34517); Probable cardiolipin synthase (CMP-forming) (crls-1, O01916); Uncharacterized protein (F13D11.3, Q19388); CDP-diacylglycerol--glycerol-3-phosphate 3-phosphatidyltransferase (pgs-1, Q9BL79); Phosphatidate cytidylyltransferase (cdgs-1, P53439); Putative 1-acyl-sn-glycerol-3-phosphate acyltransferase acl-1 (acl-1, Q93841); Probable glycerol-3-phosphate acyltransferase, mitochondrial (acl-6, Q22949)

Metabolites
CDP-DG(16:0/20:0); CDP-DG(20:5(5Z,8Z,11Z,14Z,17Z)/20:5(5Z,8Z,11Z,14Z,17Z)); CL(16:0/20:0/20:5(5Z,8Z,11Z,14Z,17Z)/20:5(5Z,8Z,11Z,14Z,17Z)); Coenzyme A; Cytidine monophosphate; Cytidine triphosphate; Dihydroxyacetone phosphate; Eicosanoyl-CoA; Glycerol 3-phosphate; Hydrogen Ion; LPA(16:0/0:0); NAD; NADH; PA(16:0/20:0); PG(16:0/20:0); PGP(16:0/20:0); Palmityl-CoA; Phosphate; Pyrophosphate; Water

Steps
1. NADH + Dihydroxyacetone phosphate + Hydrogen Ion => NAD + Glycerol 3-phosphate; catalyst: Glycerol-3-phosphate dehydrogenase [NAD(+)], cytoplasmic (gpdh-2)
2. Palmityl-CoA + Glycerol 3-phosphate => Coenzyme A + LPA(16:0/0:0); catalyst: Probable glycerol-3-phosphate acyltransferase, mitochondrial (acl-6)
3. Eicosanoyl-CoA + LPA(16:0/0:0) => Coenzyme A + PA(16:0/20:0); catalyst: Putative 1-acyl-sn-glycerol-3-phosphate acyltransferase acl-1 (acl-1)
4. Transport: PA(16:0/20:0) [Mitochondrial Outer Membrane] => PA(16:0/20:0) [Mitochondrial Inner Membrane]
5. Cytidine triphosphate + PA(16:0/20:0) => CDP-DG(16:0/20:0) + Pyrophosphate; catalyst: Phosphatidate cytidylyltransferase (cdgs-1); EC 2.7.7.41
6. CDP-DG(16:0/20:0) + Glycerol 3-phosphate => PGP(16:0/20:0) + Cytidine monophosphate; catalyst: CDP-diacylglycerol--glycerol-3-phosphate 3-phosphatidyltransferase (pgs-1); EC 2.7.8.5
7. PGP(16:0/20:0) + Water => PG(16:0/20:0) + Phosphate; catalyst: Uncharacterized protein (F13D11.3)
8. PG(16:0/20:0) + CDP-DG(20:5(5Z,8Z,11Z,14Z,17Z)/20:5(5Z,8Z,11Z,14Z,17Z)) => Cytidine monophosphate + CL(16:0/20:0/20:5(5Z,8Z,11Z,14Z,17Z)/20:5(5Z,8Z,11Z,14Z,17Z)); catalyst: Probable cardiolipin synthase (CMP-forming) (crls-1)

Linked pathways
Glycolysis via Dihydroxyacetone phosphate

References
PMID 22409430, PMID 28978773, PMID 26121959, PMID 7906398, PMID 9851916, PMID 24449268